Ylipolytica (BioSystemsUM/merlinv4_paper): Branched chain amino acid degradation
Organism: Yarrowia lipolytica CLIB122
4 reactions and 6 genes.

- Nicotinamide adenine dinucleotide + Coenzyme_A + 4 Methyl 2 oxopentanoate → CO2 + Nicotinamide adenine dinucleotide reduced + 3-Methylbutanoyl-CoA in the cytoplasm. 2-Oxoisovalerate dehydrogenase, encoded by (YALI0D08690g or YALI0F05038g) and YALI0D20768g and YALI0D23815g.
- Nicotinamide adenine dinucleotide + 3-Methylbutanoyl-CoA → H + Nicotinamide adenine dinucleotide reduced + 3-Methybut-2-enoyl-CoA in the cytoplasm. isovaleryl-coa dehydrogenase (EC 1.3.8.4, 1.3.8.7, 1.3.99.10), encoded by YALI0E12573g.
- ATP + Bicarbonate + 3-Methybut-2-enoyl-CoA → H + Phosphate + ADP + 3-Methylglutaconyl-CoA in the cytoplasm. 3-methylcrotonyl-coa carboxylase (EC 6.4.1.4), encoded by YALI0B14619g.
- H2O + 3-Methylglutaconyl-CoA → Hydroxymethylglutaryl_CoA in the cytoplasm. Methylglutaconyl-coa hydratase (EC 4.2.1.18), no gene assigned.